Pathway: Glycerolipid metabolism - Salmonella enterica subsp. enterica serovar Newport USMARC-S3124.1
KEGG pathway senn00561
Organism: Salmonella enterica subsp. enterica serovar Newport USMARC-S3124.1 (Prokaryotes > Bacteria > Enterobacteria > Salmonella)
Projected from a reference pathway through KEGG orthologs, so not all of it need apply to this organism.
Class: Metabolism > Lipid metabolism

## Reactions
sn-Glycerol 3-phosphate => 1-Acyl-sn-glycerol 3-phosphate. sn-Glycerol 3-phosphate + Acyl-CoA <=> 1-Acyl-sn-glycerol 3-phosphate + CoA (R00851, EC 2.3.1.15). Catalysed by glycerol-3-phosphate O-acyltransferase: SN31241_5530.
1-Acyl-sn-glycerol 3-phosphate => Phosphatidate. Phosphatidate + CoA <=> 1-Acyl-sn-glycerol 3-phosphate + Acyl-CoA (R02241, EC 2.3.1.51). Catalysed by 1-acyl-sn-glycerol-3-phosphate acyltransferase: SN31241_43010.
Glycerol => sn-Glycerol 3-phosphate. ATP + Glycerol <=> ADP + sn-Glycerol 3-phosphate (R00847, EC 2.7.1.30). Catalysed by glycerol kinase: SN31241_46020.
Acyl phosphate + sn-Glycerol 3-phosphate => 1-Acyl-sn-glycerol 3-phosphate. Acyl phosphate + sn-Glycerol 3-phosphate <=> 1-Acyl-sn-glycerol 3-phosphate + Orthophosphate (R12241, EC 2.3.1.275). Catalysed by acyl phosphate:glycerol-3-phosphate acyltransferase: SN31241_43370.
1,2-Diacyl-sn-glycerol => Phosphatidate. ATP + 1,2-Diacyl-sn-glycerol <=> ADP + Phosphatidate (R02240, EC 2.7.1.107). Catalysed by diacylglycerol kinase (ATP): SN31241_5540.
Digalactosyl-diacylglycerol => 1,2-Diacyl-3-beta-D-galactosyl-sn-glycerol. Digalactosyl-diacylglycerol + H2O <=> 1,2-Diacyl-3-beta-D-galactosyl-sn-glycerol + D-Galactose (R04470, EC 3.2.1.22). Catalysed by alpha-galactosidase: SN31241_6170.
Glycerol <=> Glycerone. Glycerol + NAD+ <=> Glycerone + NADH + H+ (R01034, EC 1.1.1.6). Catalysed by glycerol dehydrogenase: SN31241_3640, SN31241_45770.
D-Glycerate => 2-Phospho-D-glycerate. D-Glycerate + ATP <=> 2-Phospho-D-glycerate + ADP (R08572, EC 2.7.1.165). Catalysed by glycerate 2-kinase: SN31241_15300, SN31241_35970, SN31241_40690, SN31241_43760.
Acyl-[acyl-carrier protein] => Acyl phosphate. Acyl-[acyl-carrier protein] + Orthophosphate <=> Acyl phosphate + Acyl-carrier protein (R12240, EC 2.3.1.274). Catalysed by phosphate acyltransferase: SN31241_22600.
